Cardiolipin Biosynthesis CL(14:0/18:2(9Z,11Z)/19:0/i-21:0) (SMP0221004, PW222697)

Organism: Homo sapiens
Category: Metabolic

Reactions among these elements
1. Dihydroxyacetone phosphate + NADH => Glycerol 3-phosphate + NAD; catalysed by Glycerol-3-phosphate dehydrogenase [NAD(+)], cytoplasmic (GPD1)
2. CDP-DG(14:0/18:1(9Z)) + Glycerol 3-phosphate => PGP(14:0/18:1(9Z)) + Cytidine monophosphate; catalysed by CDP-diacylglycerol--glycerol-3-phosphate 3-phosphatidyltransferase, mitochondrial
3. Tetradecanoyl-CoA  + Glycerol 3-phosphate => Coenzyme A + LysoPA(14:0/0:0); catalysed by Glycerol-3-phosphate acyltransferase (GPAM), glycerol-3-phosphate acyltransferase
4. LysoPA(14:0/0:0) + Oleoyl-CoA => Coenzyme A + PA(14:0/18:1(9Z)); catalysed by 1-Acyl-sn-glycerol-3-phosphate acyltransferase epsilon

Proteins
Glycerol-3-phosphate dehydrogenase [NAD(+)], cytoplasmic (GPD1, P21695); 1-Acyl-sn-glycerol-3-phosphate acyltransferase epsilon (AGPAT5, Q9NUQ2); Phosphatidate cytidylyltransferase 2 (CDS2, O95674); CDP-diacylglycerol--glycerol-3-phosphate 3-phosphatidyltransferase, mitochondrial (PGS1, Q32NB8); Phosphatidylglycerophosphatase and protein-tyrosine phosphatase 1 (PTPMT1, Q8WUK0); Cardiolipin synthase (CRLS1, Q9UJA2); Glycerol-3-phosphate acyltransferase

Genes in the diagram
GPAM

Metabolites
CDP-DG(14:0/18:1(9Z)); Coenzyme A; Cytidine monophosphate; Cytidine triphosphate; Dihydroxyacetone phosphate; Glycerol 3-phosphate; Hydrogen Ion; LysoPA(14:0/0:0); NAD; NADH; Oleoyl-CoA; PA(14:0/18:1(9Z)); PG(16:0/16:0); PGP(14:0/18:1(9Z)); Phosphate; Pyrophosphate; Tetradecanoyl-CoA ; Water

Description
Cardiolipin (CL) is an important component of the inner mitochondrial membrane where it constitutes about 20% of the total lipid composition. It is essential for the optimal function of numerous enzymes that are involved in mitochondrial energy metabolism (Wikipedia). Cardiolipin biosynthesis occurs mainly in the mitochondria, but there also exists an alternative synthesis route for CDP-diacylglycerol that takes place in the endoplasmic reticulum. This second route may supplement this pathway. All membrane-localized enzymes are coloured dark green in the image. First, dihydroxyacetone phosphate (or glycerone phosphate) from glycolysis is used by the cytosolic enzyme glycerol-3-phosphate dehydrogenase [NAD(+)] to synthesize sn-glycerol 3-phosphate. Second, the mitochondrial outer membrane enzyme glycerol-3-phosphate acyltransferase esterifies an acyl-group to the sn-1 position of sn-glycerol 3-phosphate to form 1-acyl-sn-glycerol 3-phosphate (lysophosphatidic acid or LPA). Third, the enzyme 1-acyl-sn-glycerol-3-phosphate acyltransferase converts LPA into phosphatidic acid (PA or 1,2-diacyl-sn-glycerol 3-phosphate) by esterifying an acyl-group to the sn-2 position of the glycerol backbone. PA is then transferred to the inner mitochondrial membrane to continue cardiolipin synthesis. Fourth, magnesium-dependent phosphatidate cytidylyltransferase catalyzes the conversion of PA into CDP-diacylglycerol. Fifth, CDP-diacylglycerol--glycerol-3-phosphate 3-phosphatidyltransferase synthesizes phosphatidylglycerophosphate (PGP). Sixth, phosphatidylglycerophosphatase and protein-tyrosine phosphatase dephosphorylates PGP to form phosphatidylglycerol (PG). Last, cardiolipin synthase catalyzes the synthesis of cardiolipin by transferring a phosphatidyl group from a second CDP-diacylglycerol to PG. It requires a divalent metal cation cofactor.

References
PMID 16678169, PMID 21173190, PMID 22409430, PMID 18238778, PMID 24549054, PMID 7772607, PMID 14702039, PMID 17974005